De Novo Triacylglycerol Biosynthesis TG(i-20:0/13:0/i-14:0) (SMP0103731, PW104771)

Organism: Mus musculus
Category: Metabolic
Propagated by homology from PW040819

Description
A triglyceride (TG, triacylglycerol, TAG, or triacylglyceride) is an ester derived from glycerol and three fatty acids. Triglycerides are the main constituents of body fat in humans and other animals, as well as vegetable fat. They are also present in the blood to enable the bidirectional transference of adipose fat and blood glucose from the liver, and are a major component of human skin oils (Wikipedia). De novo biosynthesis of triglycerides is also known as the phosphatidic acid pathway, and it is mainly associated with the liver and adipose tissue. All membrane-localized enzymes are coloured dark green in the image. First, dihydroxyacetone phosphate (or glycerone phosphate) from glycolysis is used by the cytosolic enzyme glycerol-3-phosphate dehydrogenase [NAD(+)] to synthesize sn-glycerol 3-phosphate. Second, the mitochondrial outer membrane enzyme glycerol-3-phosphate acyltransferase esterifies an acyl-group to the sn-1 position of sn-glycerol 3-phosphate to form 1-acyl-sn-glycerol 3-phosphate (lysophosphatidic acid or LPA). The next three steps are localized to the endoplasmic reticulum membrane. The enzyme 1-acyl-sn-glycerol-3-phosphate acyltransferase converts LPA into phosphatidic acid (1,2-diacyl-sn-glycerol 3-phosphate) by esterifying an acyl-group to the sn-2 position of the glycerol backbone. Next, magnesium-dependent phosphatidate phosphatase catalyzes the conversion of phosphatidic acid into diacylglycerol. Last, the enzyme diacylglycerol O-acyltransferase synthesizes triacylglycerol from diacylglycerol and a fatty acyl-CoA.

Steps
1. NADH + Dihydroxyacetone phosphate + Hydrogen Ion => NAD + Glycerol 3-phosphate; enzyme: Glycerol-3-phosphate dehydrogenase [NAD(+)], cytoplasmic (Gpd1)
2. Isoeicosanoyl-CoA + Glycerol 3-phosphate => Coenzyme A + LPA(i-20:0/0:0); enzyme: Glycerol-3-phosphate acyltransferase 1, mitochondrial (Gpam)
3. Transport: LPA(i-20:0/0:0) [Mitochondrial Outer Membrane] => LPA(i-20:0/0:0) [Endoplasmic Reticulum Membrane]
4. LPA(i-20:0/0:0) + Tridecanoyl-CoA => Coenzyme A + PA(i-20:0/13:0); enzyme: 1-acyl-sn-glycerol-3-phosphate acyltransferase beta (Agpat2)
5. Water + PA(i-20:0/13:0) => DG(i-20:0/13:0/0:0) + Phosphate; enzyme: Phosphatidate phosphatase LPIN1 (Lpin1)
6. DG(i-20:0/13:0/0:0) + Isotetradecanoyl-CoA => Coenzyme A + TG(i-20:0/13:0/i-14:0); enzyme: Diacylglycerol O-acyltransferase 1 (Dgat1)

Linked pathways
Glycolysis via Dihydroxyacetone phosphate

Proteins
Diacylglycerol O-acyltransferase 1 (Dgat1, Q9Z2A7); Glycerol-3-phosphate acyltransferase 1, mitochondrial (Gpam, Q61586); Phosphatidate phosphatase LPIN1 (Lpin1, Q91ZP3); 1-acyl-sn-glycerol-3-phosphate acyltransferase beta (Agpat2, Q8K3K7); Glycerol-3-phosphate dehydrogenase [NAD(+)], cytoplasmic (Gpd1, P13707)

Metabolites
Coenzyme A; DG(i-20:0/13:0/0:0); Dihydroxyacetone phosphate; Glycerol 3-phosphate; Hydrogen Ion; Isoeicosanoyl-CoA; Isotetradecanoyl-CoA; LPA(i-20:0/0:0); NAD; NADH; PA(i-20:0/13:0); Phosphate; TG(i-20:0/13:0/i-14:0); Tridecanoyl-CoA; Water

References
PMID 8944226